KBase model GCF_000014145.1: beta-Alanine metabolism
Organism: Cytophaga hutchinsonii ATCC 33406
4 reactions and 5 genes.
The model file names no subsystems; reactions are grouped by the subsystem or pathway that their identifiers have in BiGG, VMH, KEGG or MetaCyc, so a group may be only a fragment of its pathway.

1. 3-Hydroxypropionyl-CoA hydro-lyase, EC 4.2.1.116, 4.2.1.17
   3-Hydroxypropanoyl-CoA <=> H2O + Acrylyl-CoA  (cytosol)
   Genes: CHU_RS00090 and CHU_RS15485
   KEGG R03045

2. L-aspartate 1-carboxy-lyase (beta-alanine-forming), EC 4.1.1.11, 4.1.1.15
   L-Aspartate + H+ => CO2 + beta-Alanine  (cytosol)
   Genes: CHU_RS18620
   KEGG R00489

3. 3-aminopropanal:NAD+ oxidoreductase, EC 1.2.1.-, 1.2.1.19, 1.2.1.3
   NADH + 2 H+ + beta-Alanine <=> H2O + NAD + 3-Aminopropanal  (cytosol)
   Genes: CHU_RS06575
   KEGG R00904

4. (R)-Pantoate:beta-alanine ligase (AMP-forming), EC 6.3.2.1
   ATP + beta-Alanine + Pantoate => PPi + AMP + 2 H+ + PAN  (cytosol)
   Genes: CHU_RS18625
   KEGG R02473

Genes: CHU_RS00090, CHU_RS15485, CHU_RS18620, CHU_RS06575, CHU_RS18625